S46_minglc_871_04-11-2021 (andreas-wagner-uzh/community-assembly-2022): Retinol metabolism
Organism: an organism or community that the file does not name
4 reactions.
The model file names no subsystems; reactions are grouped by the subsystem or pathway that their identifiers have in BiGG, VMH, KEGG or MetaCyc, so a group may be only a fragment of its pathway.

- NADP + 9-cis-Retinol <=> NADPH + H+ + 9-cis-Retinal in the cytosol. rxn11894, no gene assigned.
- NAD + 9-cis-Retinol <=> NADH + H+ + 9-cis-Retinal in the cytosol. rxn11893, no gene assigned.
- Palmitoyl-CoA + 11-cis-Retinol => CoA + 11-cis-Retinyl palmitate in the cytosol. Palmitoyl-CoA:retinol O-acyltransferase, no gene assigned.
- H2O + 11-cis-Retinyl palmitate => hdca + 11-cis-Retinol in the cytosol. 11-cis-Retinyl-palmitate acylhydrolase, no gene assigned.